One subsystem of Path2Models BMID000000141078, a genome-scale metabolic model of Sanguibacter keddieii (strain ATCC 51767 / DSM 10542 / NCFB 3025 / ST-74): 9 reactions and 12 genes.
The model assigns no subsystems; reactions are grouped by the KEGG pathway of their KEGG reaction, so a group may be only a fragment of its pathway. Arrows are two-way because the pipeline did not curate directions.

- 2 H(+) + 3 H2O + 3 NADP(+) + hydrogen selenide <=> 5 H(+) + selenous acid + 3 NADPH in the intracellular. Hydrogen selenide:NADP+ oxidoreductase (EC 1.8.1.2, 1.8.1.9), encoded by Sked_14640 or Sked_37940.
- diphosphate(3-) + AMP + Sem-tRNA(Met) <=> L-selenomethionine + ATP + tRNA(Met) in the intracellular. Selenomethionine:tRNAMet ligase (AMP-forming) (EC 6.1.1.10), encoded by Sked_30340 or Sked_30500.
- 5 H(+) + L-selenomethionine + tetrahydropteroyltri-L-glutamate(4-) <=> 5 H(+) + selenohomocysteine + 5-methyltetrahydropteroyltri-L-glutamate(4-) in the intracellular. 5-methyltetrahydropteroyltri-L-glutamate:L-selenohomocysteine Se-methyltransferase (EC 2.1.1.13, 2.1.1.14), encoded by Sked_00580 or Sked_16010 or Sked_37200 or MetaCyc_GHD3_57_MONOMER.
- 2 H(+) + NH4(+) + pyruvate + selenohomocysteine <=> 2 H(+) + L-selenocystathionine + H2O in the intracellular. Selenocystathionine L-homocysteine-lyase (deaminating) (EC 4.4.1.8), encoded by MetaCyc_GHD3_1112_MONOMER.
- H(+) + O-phosphonato-L-homoserine(2-) + L-selenocysteine zwitterion <=> H(+) + L-selenocystathionine + phosphate in the intracellular. O-phosphorylhomoserine:selenocysteine Se-(3-amino-3-carboxypropyl)transferase (EC 2.5.1.-, 2.5.1.48), encoded by Sked_11150.
- H(+) + L-selenocystathionine + succinate(2-) <=> L-selenocysteine zwitterion + O-succinyl-L-homoserinate(1-) in the intracellular. O4-succinyl-L-homoserine:L-selenocysteine Se-(3-amino-3-carboxypropyl)transferase (EC 2.5.1.48), encoded by Sked_11150.
- H(+) + L-alanine zwitterion + an oxidized electron acceptor + hydrogen selenide <=> AH2 + L-selenocysteine zwitterion in the intracellular. L-selenocysteine selenide-lyase (L-alanine-forming) (EC 4.4.1.16), encoded by Sked_21910 or MetaCyc_GHD3_3495_MONOMER.
- H2O + Se-methyl-L-selenocysteine zwitterion <=> NH4(+) + pyruvate + methylselenol in the intracellular. Se-methyl-L-selenocysteine methaneselenol-lyase (deaminating; pyruvate-forming) (EC 4.4.1.16), encoded by Sked_21910.
- 2 H2O + 2 NADP(+) + methylselenol <=> 2 H(+) + Methylselenic acid + 2 NADPH in the intracellular. methaneselenol:NADP+ oxidoreductase (EC 1.8.1.9), encoded by Sked_14640 or Sked_37940.

Subsystem: Selenocompound metabolism